AGORA2 Enterococcus faecalis Pan7: Vitamin B2 metabolism
Organism: Enterococcus faecalis Pan7
6 reactions and 6 genes.

1. Ferroxidase, EC 1.16.3.1
   4 Fe2+ + 4 H+ + O2 -> 4 Fe3+ + 2 H2O  (cytosol)
   Genes: UMQ_RS17745

2. GTP diphosphokinase, EC 2.7.6.5
   ATP + GTP -> AMP + Guanosine 3-diphosphate 5-triphosphate + H+  (cytosol)
   Genes: UMQ_RS12610 or UMQ_RS15210

3. 5-Nucleotidase (dTMP), EC 3.1.3.35, 3.1.3.5, 3.1.3.89
   H2O + NMN -> phosphate + N-Ribosylnicotinamide  (cytosol)
   Genes: UMQ_RS04345

4. pyrimidine phosphatase, EC 3.1.3.-
   5-Amino-6-(5-phosphoribitylamino)uracil + H2O -> 4-(1-D-Ribitylamino)-5-aminouracil + phosphate  (cytosol)
   Genes: 1158666.3.1048.peg

5. Riboflavin Kinase, EC 2.7.1.26
   ATP + Riboflavin -> ADP + FMN + H+  (cytosol)
   Genes: 1158666.3.1290_17_19.peg

6. FMN Adenylyltransferase, EC 2.7.7.2
   ATP + FMN + H+ -> FAD + Diphosphate  (cytosol)
   Genes: 1158666.3.1290_17_19.peg